Geobacter sulfurreducens KN400 (jmcamza/biotech-strains-gems): Citric Acid Cycle
Organism: Geobacter sulfurreducens KN400
10 reactions and 14 genes.
The model file names no subsystems; reactions are grouped by the subsystem or pathway that their identifiers have in BiGG, VMH, KEGG or MetaCyc, so a group may be only a fragment of its pathway.

1. Fumarate reductase (FRD3), EC 1.3.99.1
   2-Demethylmenaquinol 8 + Fumarate -> 2-Demethylmenaquinone 8 + Succinate  (cytosol)

2. Succinyl-CoA synthetase (ADP-forming) (SUCOAS), EC 6.2.1.5
   ATP + CoA + Succinate <-> ADP + Phosphate + Succinyl-CoA  (cytosol)
   Genes: WP_014551524.1 and WP_014551525.1

3. Fumarase (FUM), EC 4.2.1.2
   Fumarate + H2O <-> L-Malate  (cytosol)
   Genes: WP_010941660.1

4. Malate dehydrogenase (MDH), EC 1.1.1.37
   L-Malate + NAD+ <-> H+ + NADH + Oxaloacetate  (cytosol)
   Genes: WP_010942033.1 or WP_010942112.1

5. Citrate synthase (CS), EC 2.3.3.3
   Acetyl-CoA + H2O + Oxaloacetate -> Citrate + CoA + H+  (cytosol)
   Genes: WP_010941767.1

6. ATP-Citrate lyase (ACITL), EC 4.1.3.6
   ATP + Citrate + CoA -> Acetyl-CoA + ADP + Oxaloacetate + Phosphate  (cytosol)

7. Aconitase (half-reaction A, Citrate hydro-lyase) (ACONTa), EC 4.2.1.3
   Citrate <-> Cis-Aconitate + H2O  (cytosol)
   Genes: WP_010941510.1 or WP_010942304.1 or WP_014551822.1

8. Aconitase (half-reaction B, Isocitrate hydro-lyase) (ACONTb), EC 4.2.1.3
   Cis-Aconitate + H2O <-> Isocitrate  (cytosol)
   Genes: WP_010941510.1 or WP_010942304.1 or WP_014551822.1

9. Isocitrate dehydrogenase (NADP) (ICDHyr), EC 1.1.1.42
   Isocitrate + NADP+ <-> 2-Oxoglutarate + CO2 + NADPH  (cytosol)
   Genes: WP_010942111.1

10. 2-Oxogluterate dehydrogenase (AKGDH), EC 2.3.1.61
   2-Oxoglutarate + CoA + NAD+ -> CO2 + NADH + Succinyl-CoA  (cytosol)
   Genes: (WP_010943088.1 and WP_014551823.1 and WP_014551825.1) or (WP_010943088.1 and WP_014551825.1 and WP_014551882.1)

Genes: WP_010941510.1, WP_010942304.1, WP_014551822.1, WP_010943088.1, WP_014551823.1, WP_014551825.1, WP_014551882.1, WP_010941767.1, WP_010941660.1, WP_010942111.1, WP_010942033.1, WP_010942112.1, WP_014551524.1, WP_014551525.1